ModelinRefCondition_dgdg181_9_c (bgoli/cbmpy-dev): Carotenoid biosynthesis
Organism: an organism or community that the file does not name
13 reactions.
The model file names no subsystems; reactions are grouped by the subsystem or pathway that their identifiers have in BiGG, VMH, KEGG or MetaCyc, so a group may be only a fragment of its pathway.

1. Geranylgeranyl-diphosphate_geranylgeranyl-diphosphate geranylgeranyltransferase, EC 2.5.1.32, 2.5.1.99
   2 Geranylgeranyl diphosphate -> Diphosphate + Prephytoene diphosphate  (cytosol)

2. prephytoene diphosphate_geranylgeranyl-diphosphategeranylgeranyltransferase
   Prephytoene diphosphate -> Diphosphate + Phytoene  (cytosol)

3. Phytoene dehydrogenase
   NAD+ + Phytoene -> H+ + NADH + Phytofluene  (cytosol)

4. Phytofluene dehydrogenase(2)
   NADP+ + Phytofluene -> H+ + NADPH + zeta-Carotene  (cytosol)

5. zeta-carotene desaturase
   H+ + O2 + NADPH + zeta-Carotene -> 2 H2O + NADP+ + Neurosporene  (cytosol)

6. zeta-carotene desaturase(2)
   H+ + O2 + NADPH + Neurosporene -> 2 H2O + NADP+ + Lycopene  (cytosol)

7. Lycopene cyclase, EC 5.5.1.19
   Lycopene -> gamma-Carotene  (cytosol)

8. gamma carotene bcyclase, EC 5.5.1.19
   gamma-Carotene -> beta-Carotene  (cytosol)

9. beta-carotene ketolase, EC 1.13.99, 1.14.99
   O2 + beta-Carotene -> H2O + Echinenone  (cytosol)

10. beta-carotene hydroxylase
   H+ + O2 + NADPH + beta-Carotene -> H2O + NADP+ + beta-Cryptoxanthin  (cytosol)

11. beta-carotene hydroxylase
   H+ + O2 + NADPH + beta-Cryptoxanthin -> H2O + NADP+ + Zeaxanthin  (cytosol)

12. Phytofluene dehydrogenase
   NAD+ + Phytofluene -> H+ + NADH + zeta-Carotene  (cytosol)

13. Phytoene dehydrogenase(2)
   NADP+ + Phytoene -> H+ + NADPH + Phytofluene  (cytosol)